# De Novo Triacylglycerol Biosynthesis TG(22:0/18:0/20:3(5Z,8Z,11Z)) (PW154791)

Organism: Bos taurus
Category: Metabolic
Propagated by homology from PW020426

## Description
A triglyceride (TG, triacylglycerol, TAG, or triacylglyceride) is an ester derived from glycerol and three fatty acids. Triglycerides are the main constituents of body fat in humans and other animals, as well as vegetable fat. They are also present in the blood to enable the bidirectional transference of adipose fat and blood glucose from the liver, and are a major component of human skin oils. (Wikipedia) De novo biosynthesis of triglycerides is also known as the phosphatidic acid pathway, and it is mainly associated with the liver and adipose tissue. All membrane-localized enzymes are coloured dark green in the image. First, dihydroxyacetone phosphate (or glycerone phosphate) from glycolysis is used by the cytosolic enzyme glycerol-3-phosphate dehydrogenase [NAD(+)] to synthesize sn-glycerol 3-phosphate. Second, the mitochondrial outer membrane enzyme glycerol-3-phosphate acyltransferase esterifies an acyl-group to the sn-1 position of sn-glycerol 3-phosphate to form 1-acyl-sn-glycerol 3-phosphate (lysophosphatidic acid or LPA). The next three steps are localized to the endoplasmic reticulum membrane. The enzyme 1-acyl-sn-glycerol-3-phosphate acyltransferase converts LPA into phosphatidic acid (1,2-diacyl-sn-glycerol 3-phosphate) by esterifying an acyl-group to the sn-2 position of the glycerol backbone. Next, magnesium-dependent phosphatidate phosphatase catalyzes the conversion of phosphatidic acid into diacylglycerol. Last, the enzyme diacylglycerol O-acyltransferase synthesizes triacylglycerol from diacylglycerol and a fatty acyl-CoA.

## Reactions among these elements
1. Dihydroxyacetone phosphate + NADH => Glycerol 3-phosphate + NAD; enzyme: Glycerol-3-phosphate dehydrogenase [NAD(+)], cytoplasmic (GPD1)
2. Docosanoyl-CoA + Glycerol 3-phosphate => Coenzyme A + LysoPA(22:0/0:0); enzyme: Glycerol-3-phosphate acyltransferase (GNPAT)
3. LysoPA(22:0/0:0) + Stearoyl-CoA => Coenzyme A + PA(22:0/18:0); enzyme: 1-Acyl-sn-glycerol-3-phosphate acyltransferase (AGPAT1)
4. PA(22:0/18:0) + Water => DG(22:0/18:0/0:0) + Phosphate; enzyme: Phosphatidate phosphatase
5. DG(22:0/18:0/0:0) + Meadoyl-CoA => TG(22:0/18:0/20:3(5Z,8Z,11Z)) + Coenzyme A; enzyme: Diacylglycerol O-acyltransferase

## Proteins
Glycerol-3-phosphate dehydrogenase [NAD(+)], cytoplasmic (GPD1, Q5EA88)

## Metabolites
Coenzyme A; DG(22:0/18:0/0:0); Dihydroxyacetone phosphate; Docosanoyl-CoA; Glycerol 3-phosphate; Hydrogen Ion; LysoPA(22:0/0:0); Meadoyl-CoA; NAD; NADH; PA(22:0/18:0); Phosphate; Stearoyl-CoA; TG(22:0/18:0/20:3(5Z,8Z,11Z)); Water